One subsystem of Lactobacillus paracasei subsp. paracasei Lpp223 (Tjmoutinho/Lactobacillus), a genome-scale metabolic model of Lacticaseibacillus paracasei subsp. paracasei Lpp223: 6 reactions and 6 genes.
The model file names no subsystems; reactions are grouped by the subsystem or pathway that their identifiers have in BiGG, VMH, KEGG or MetaCyc, so a group may be only a fragment of its pathway.

- H2O + Inositol 1-phosphate → Phosphate + L-Inositol in the cytosol. 1D-myo-Inositol 1-phosphate phosphohydrolase (EC 3.1.3.25), encoded by 1256224_._3_._peg_._2617.
- ATP + Inositol 1,3,4,6-tetrakisphosphate ⇌ ADP + Inositol 1,3,4,5,6-pentakisphosphate in the cytosol. ATP:1D-myo-inositol-1,3,4,6-tetrakisphosphate 5-phosphotransferase (EC 2.7.1.140), encoded by 1256224_._3_._peg_._1289 or 1256224_._3_._peg_._2411.
- H2O + Inositol 4-phosphate → Phosphate + L-Inositol in the cytosol. 1D-myo-Inositol 4-phosphate phosphohydrolase (EC 3.1.3.25), encoded by 1256224_._3_._peg_._2617.
- 2-Inosose → H2O + DKDI in the cytosol. 2,4,6/3,5-Pentahydroxycyclohexanone hydro-lyase (EC 4.2.1.44), encoded by 1256224_._3_._peg_._2883.
- H2O + DKDI → H+ + 5-Deoxy glucuronic acid in the cytosol. 3D-(3,5/4)-Trihydroxycyclohexane-1,2-dione acylhydrolase (decyclizing) (EC 3.7.1.-, 3.7.1.22), encoded by 1256224_._3_._peg_._2886.
- 5-Deoxy glucuronic acid ⇌ DKH in the cytosol. 5-Deoxy-glucuranate isomerase (EC 5.3.1.-), encoded by 1256224_._3_._peg_._2888.

Subsystem: Inositol phosphate metabolism